D-Alanine metabolism in Bacillus subtilis subsp. subtilis str. RO-NN-1
Subsystem of Path2Models BMID000000141547, a genome-scale metabolic model of Bacillus subtilis subsp. subtilis str. RO-NN-1. It holds 4 reactions and 6 genes.
The model assigns no subsystems; reactions are grouped by the KEGG pathway of their KEGG reaction, so a group may be only a fragment of its pathway. Arrows are two-way because the pipeline did not curate directions.

- H(+) + D-alanyl-D-alanine + ADP + phosphate <-> 2 D-alanine zwitterion + ATP in the intracellular. D-alanine:D-alanine ligase (ADP-forming) (EC 6.3.2.4), encoded by I33_0522. KEGG R01150.
- pyruvate + D-glutamate <-> D-alanine zwitterion + 2-oxoglutarate in the intracellular. D-Alanine:2-oxoglutarate aminotransferase (EC 2.6.1.21), encoded by I33_1095. KEGG R01148.
- D-alanine zwitterion <-> L-alanine zwitterion in the intracellular. alanine racemase (EC 5.1.1.1), encoded by I33_0530 or I33_1969. KEGG R00401.
- H(+) + diphosphate(3-) + AMP + O-D-alanyl-poly(ribitol phosphate) <-> D-alanine zwitterion + poly(ribitol phosphate) + ATP in the intracellular. D-Alanine:poly(ribitol phosphate) ligase (AMP-forming) (EC 6.1.1.13), encoded by I33_4006 or I33_4008. KEGG R02718.